# Cardiolipin Biosynthesis CL(a-13:0/i-21:0/i-14:0/i-15:0) (SMP0048307, PW049213)

Organism: Homo sapiens
Category: Disease

## Description
Cardiolipin (CL) is an important component of the inner mitochondrial membrane where it constitutes about 20% of the total lipid composition. It is essential for the optimal function of numerous enzymes that are involved in mitochondrial energy metabolism. (Wikipedia) Cardiolipin biosynthesis occurs mainly in the mitochondria, but there also exists an alternative synthesis route for CDP-diacylglycerol that takes place in the endoplasmic reticulum. This second route may supplement this pathway. All membrane-localized enzymes are coloured dark green in the image. First, dihydroxyacetone phosphate (or glycerone phosphate) from glycolysis is used by the cytosolic enzyme glycerol-3-phosphate dehydrogenase [NAD(+)] to synthesize sn-glycerol 3-phosphate. Second, the mitochondrial outer membrane enzyme glycerol-3-phosphate acyltransferase esterifies an acyl-group to the sn-1 position of sn-glycerol 3-phosphate to form 1-acyl-sn-glycerol 3-phosphate (lysophosphatidic acid or LPA). Third, the enzyme 1-acyl-sn-glycerol-3-phosphate acyltransferase converts LPA into phosphatidic acid (PA or 1,2-diacyl-sn-glycerol 3-phosphate) by esterifying an acyl-group to the sn-2 position of the glycerol backbone. PA is then transferred to the inner mitochondrial membrane to continue cardiolipin synthesis. Fourth, magnesium-dependent phosphatidate cytidylyltransferase catalyzes the conversion of PA into CDP-diacylglycerol. Fifth, CDP-diacylglycerol--glycerol-3-phosphate 3-phosphatidyltransferase synthesizes phosphatidylglycerophosphate (PGP). Sixth, phosphatidylglycerophosphatase and protein-tyrosine phosphatase dephosphorylates PGP to form phosphatidylglycerol (PG). Last, cardiolipin synthase catalyzes the synthesis of cardiolipin by transferring a phosphatidyl group from a second CDP-diacylglycerol to PG. It requires a divalent metal cation cofactor. Newly synthesized cardiolipins undergo remodeling, a process carried out by the enzyme tafazzin. A mutated tafazzin gene disrupts this post-synthetic remodeling and causes Barth syndrome (BTHS), an X-linked human disease (PMID: 16973164). BTHS patients seem to lack acyl specificity and consequently, many potential cardiolipin species can exist (PMID: 16226238).

## Reactions and transport
1. NADH + Dihydroxyacetone phosphate + Hydrogen Ion => NAD + Glycerol 3-phosphate; catalysed by Glycerol-3-phosphate dehydrogenase [NAD(+)], cytoplasmic (GPD1)
2. Anteisotridecanoyl-CoA + Glycerol 3-phosphate => Coenzyme A + LPA(a-13:0/0:0); catalysed by Glycerol-3-phosphate acyltransferase 1, mitochondrial (GPAM)
3. Isoheneicosanoyl-CoA + LPA(a-13:0/0:0) => Coenzyme A + PA(a-13:0/i-21:0); catalysed by 1-acyl-sn-glycerol-3-phosphate acyltransferase epsilon (AGPAT5)
4. Cytidine triphosphate + PA(a-13:0/i-21:0) => CDP-DG(a-13:0/i-21:0) + Pyrophosphate; catalysed by Phosphatidate cytidylyltransferase 2 (CDS2); EC 2.7.7.41
5. CDP-DG(a-13:0/i-21:0) + Glycerol 3-phosphate => Cytidine monophosphate + PGP(a-13:0/i-21:0); catalysed by CDP-diacylglycerol--glycerol-3-phosphate 3-phosphatidyltransferase, mitochondrial (PGS1); EC 2.7.8.5
6. PGP(a-13:0/i-21:0) + Water => PG(a-13:0/i-21:0) + Phosphate; catalysed by Phosphatidylglycerophosphatase and protein-tyrosine phosphatase 1 (PTPMT1)
7. PG(a-13:0/i-21:0) + CDP-DG(i-14:0/i-15:0) => Cytidine monophosphate + CL(a-13:0/i-21:0/i-14:0/i-15:0); catalysed by Cardiolipin synthase (CRLS1)

## Linked pathways
Glycolysis via Dihydroxyacetone phosphate

## Proteins
Phosphatidate cytidylyltransferase 2 (CDS2, O95674); Cardiolipin synthase (CRLS1, Q9UJA2); CDP-diacylglycerol--glycerol-3-phosphate 3-phosphatidyltransferase, mitochondrial (PGS1, Q32NB8); Glycerol-3-phosphate acyltransferase 1, mitochondrial (GPAM, Q9HCL2); Glycerol-3-phosphate dehydrogenase [NAD(+)], cytoplasmic (GPD1, P21695); Phosphatidylglycerophosphatase and protein-tyrosine phosphatase 1 (PTPMT1, Q8WUK0); 1-acyl-sn-glycerol-3-phosphate acyltransferase epsilon (AGPAT5, Q9NUQ2)

## Metabolites
Anteisotridecanoyl-CoA; CDP-DG(a-13:0/i-21:0); CDP-DG(i-14:0/i-15:0); CL(a-13:0/i-21:0/i-14:0/i-15:0); Coenzyme A; Cytidine monophosphate; Cytidine triphosphate; Dihydroxyacetone phosphate; Glycerol 3-phosphate; Hydrogen Ion; Isoheneicosanoyl-CoA; LPA(a-13:0/0:0); NAD; NADH; PA(a-13:0/i-21:0); PG(a-13:0/i-21:0); PGP(a-13:0/i-21:0); Phosphate; Pyrophosphate; Water

## References
PMID 16678169, PMID 21173190, PMID 22409430, PMID 18238778, PMID 16460752, PMID 24549054, PMID 7772607, PMID 14702039, PMID 17974005